One subsystem of Gordonibacter_pamelaeae_7_10_1_bT_DSM_19378 (TobyL98/RP2_gutFBA), a genome-scale metabolic model of Gordonibacter pamelaeae: 10 reactions and 9 genes.

reaction | equation | compartment | EC | gene rule | PMID
beta-D-Glucose:NAD+ 1-oxoreductase | NAD+ + beta D-glucose <-> H+ + NADH + Gluconolactone | cytosol | - | 657308.3.peg.1362 | -
beta-D-Glucose:NADP+ 1-oxoreductase | NADP+ + beta D-glucose <-> H+ + NADPH + Gluconolactone | cytosol | - | 657308.3.peg.1362 | -
phosphoribosylpyrophosphate synthetase | ATP + alpha-D-Ribose 5-phosphate <-> H+ + AMP + 5-Phospho-alpha-D-ribose 1-diphosphate | cytosol | 2.7.6.1 | 657308.3.peg.1220 | -
ribose-5-phosphate isomerase | alpha-D-Ribose 5-phosphate <-> D-ribulose 5-phosphate(2-) | cytosol | 5.3.1.6 | 657308.3.peg.2706 | -
ribulose 5-phosphate 3-epimerase | D-ribulose 5-phosphate(2-) <-> D-xylulose 5-phosphate(2-) | cytosol | 5.1.3.1 | - | -
transketolase | alpha-D-Ribose 5-phosphate + D-xylulose 5-phosphate(2-) <-> Glyceraldehyde 3-phosphate + Sedoheptulose 7-phosphate | cytosol | 2.2.1.1 | 657308.3.peg.133 and 657308.3.peg.153 | -
transaldolase | Glyceraldehyde 3-phosphate + Sedoheptulose 7-phosphate <-> D-Erythrose 4-phosphate + D-Fructose 6-phosphate | cytosol | 2.2.1.2 | 657308.3.peg.2633 or 657308.3.peg.2634 | -
Sedoheptulose 1,7-bisphosphate D-glyceraldehyde-3-phosphate-lyase | Sedoheptulose 1,7-bisphosphate <-> D-Erythrose 4-phosphate + Dihydroxyacetone phosphate | cytosol | 4.1.2, 4.1.2.13 | 657308.3.peg.2521 | -
transketolase | D-Erythrose 4-phosphate + D-xylulose 5-phosphate(2-) <-> Glyceraldehyde 3-phosphate + D-Fructose 6-phosphate | cytosol | 2.2.1.1 | 657308.3.peg.133 and 657308.3.peg.153 | -
ATPSedoheptulose 7-phosphate 1-phosphotransferase | ATP + Sedoheptulose 7-phosphate -> H+ + ADP + Sedoheptulose 1,7-bisphosphate | cytosol | 2.7.1, 2.7.1.11 | 657308.3.peg.522 | -

Genes: 657308.3.peg.2521, 657308.3.peg.1362, 657308.3.peg.522, 657308.3.peg.1220, 657308.3.peg.2706, 657308.3.peg.2633, 657308.3.peg.2634, 657308.3.peg.133, 657308.3.peg.153

Subsystem: Pentose phosphate pathway